One subsystem of phaeogem Ectocarpus sp2 MALE, a genome-scale metabolic model of Ectocarpus: 3 reactions and 5 genes.

1. ferrochelatase
   protoheme + 2 H+ <-> protoporphyrin IX + Fe2+  (cytosol)
   Genes: Ecto_sp2_M_contig3267_8638_1

2. Uroporphyrinogen-III carboxy-lyase
   uroporphyrinogen-III + 4 H+ -> coproporphyrinogen III + 4 CO2  (cytosol)
   Genes: (Ecto_sp2_M_contig10603_478_1) or (Ecto_sp2_M_contig4051_10006_1) or (Ecto_sp2_M_contig56_12244_1)

3. Coproporphyrinogen:oxygen oxidoreductase(decarboxylating)
   coproporphyrinogen III + dioxygen + 2 H+ -> protoporphyrinogen IX + 2 CO2 + 2 H2O  (cytosol)
   Genes: Ecto_sp2_M_contig1482_3277_1

Genes: Ecto_sp2_M_contig3267_8638_1, Ecto_sp2_M_contig1482_3277_1, Ecto_sp2_M_contig10603_478_1, Ecto_sp2_M_contig4051_10006_1, Ecto_sp2_M_contig56_12244_1

Subsystem: heme b biosynthesis V (aerobic)